type IV lipoteichoic acid biosynthesis (S. pneumoniae) in an organism or community that the file does not name
Subsystem of C_beijerinckii_13821 (DriesClose/Validation-PaRMMoSaHN), a genome-scale metabolic model of an organism or community that the file does not name. It holds 3 reactions and 2 genes.

1. ATP:choline phosphotransferase (rxn00751_c0), EC 2.7.1.32
   ATP + Choline → H+ + ADP + Phosphocholine  (cytosol)
   Genes: EGBHEG_07590

2. CTP:choline-phosphate cytidylyltransferase (rxn01380_c0), EC 2.7.7.15
   CTP + Phosphocholine ⇌ PPi + CDPcholine  (cytosol)
   Genes: EGBHEG_07595

3. CTP:choline-phosphate cytidylyltransferase (rxn01885_c0), EC 2.7.7.15
   CTP + 2-Trimethylaminoethylphosphonate ⇌ PPi + CMP-2-trimethylaminoethylphosphonate  (cytosol)
   Genes: EGBHEG_07595

Genes: EGBHEG_07590, EGBHEG_07595